ArabidopsisCoreModel (emilpaulitz/PCM): proline synthesis
Organism: Arabidopsis thaliana
10 reactions and 7 genes.
The model file names no subsystems; reactions are grouped by the subsystem or pathway that their identifiers have in BiGG, VMH, KEGG or MetaCyc, so a group may be only a fragment of its pathway.

1. Arginase_m, EC 3.5.3.1
   H+ + H2O + L-Arginine → L-Ornithine + Urea  (mitochondrion)
   Genes: ARGAH1 or ARGAH2
   KEGG R00551

2. Orn aminotransferase, EC 2.6.1.13
   2-Oxoglutarate + L-Ornithine ⇌ L-Glutamate + Glutamate 5-semialdehyde  (mitochondrion)
   Genes: DELTA-OAT
   KEGG R00667

3. spontaneous
   Glutamate 5-semialdehyde → H+ + H2O + 1-Pyrroline-5-carboxylate  (mitochondrion)
   KEGG R03314

4. Glu kinase, EC 2.7.2.11
   ATP + L-Glutamate → ADP + Glutamate 5-phosphate  (mitochondrion)
   Genes: P5CS1 or P5CS2
   KEGG R00239

5. GluSeA dehydrogenase, EC 1.2.1.41
   H+ + NADPH + Glutamate 5-phosphate → Orthophosphate + NADP+ + Glutamate 5-semialdehyde  (mitochondrion)
   Genes: P5CS2 or P5CS1
   KEGG R03313

6. Urease_m, EC 3.5.1.5
   H+ + H2O + Urea → CO2 + 2 Ammonia  (mitochondrion)
   Genes: URE
   KEGG R00131

7. Glu kinase, EC 2.7.2.11
   ATP + L-Glutamate → ADP + Glutamate 5-phosphate  (cytosol)
   Genes: P5CS1 or P5CS2
   KEGG R00239

8. GluSeA dehydrogenase, EC 1.2.1.41
   NADPH + Glutamate 5-phosphate → Orthophosphate + NADP+ + Glutamate 5-semialdehyde  (cytosol)
   Genes: P5CS2 or P5CS1
   KEGG R03313

9. spontaneous
   Glutamate 5-semialdehyde → H+ + H2O + 1-Pyrroline-5-carboxylate  (cytosol)
   KEGG R03314

10. P5C reductase, EC 1.5.1.2
   H+ + NADH + 1-Pyrroline-5-carboxylate → NAD+ + L-Proline  (cytosol)
   Genes: P5CR
   KEGG R01248